AGORA2 Ureaplasma urealyticum serovar 11 str ATCC 33695: genome-scale metabolic model of Ureaplasma urealyticum serovar 11 str ATCC 33695 (version 2.01)
AGORA2 reconstructs the metabolism of human-associated microbes: drafts from KBase/ModelSEED refined with the DEMETER pipeline (Heinken et al. 2023, PMID 36658342).

The model has 523 reactions, 559 metabolites and 269 genes. Metabolites by compartment: cytosol 476, extracellular space 83.

Subsystems (reactions, genes):
- Exchange/demand reaction: 89, 118
- Transport, extracellular: 85, 17
- Glycerophospholipid metabolism: 83, 16
- Fatty acid synthesis: 48, 0
- Nucleotide interconversion: 31, 19
- Peptide metabolism: 18, 3
- Glycolysis/gluconeogenesis: 10, 15
- NAD metabolism: 10, 9
- Folate metabolism: 9, 7
- Pentose phosphate pathway: 9, 11
- Purine catabolism: 8, 4
- Pyrimidine catabolism: 7, 6
- Vitamin B12 metabolism: 6, 0
- CoA synthesis: 6, 0
- Pyrimidine synthesis: 6, 9
- Ubiquinone and other terpenoid-quinone biosynthesis: 5, 0
- Fructose and mannose metabolism: 5, 3
- Sulfur metabolism: 5, 7
- Miscellaneous: 5, 4
- Arginine and proline metabolism: 4, 13
- Fatty acid oxidation: 4, 1
- Pyruvate metabolism: 4, 5
- Nucleotide salvage pathway: 4, 7
- Valine, leucine, and isoleucine metabolism: 4, 0
- Methionine and cysteine metabolism: 3, 3
- Glutathione metabolism: 3, 4
- Reactions with no subsystem: 3, 8
- Xenobiotics metabolism: 3, 3
- Vitamin B2 metabolism: 3, 2
- Cell wall biosynthesis: 3, 3
- Vitamin A metabolism: 3, 2
- Propanoate metabolism: 3, 4
- Thiamine metabolism: 3, 1
- Aminosugar metabolism: 2, 1
- Atrazine degradation: 2, 4
- Terpenoid backbone biosynthesis: 2, 2
- Starch and sucrose metabolism: 2, 4
- Glutamate metabolism: 2, 2
- Glycine, serine, alanine, and threonine metabolism: 2, 0
- Glyoxylate and dicarboxylate metabolism: 2, 2
- Alanine and aspartate metabolism: 1, 2
- Beta-alanine metabolism: 1, 2
- Drug metabolism: 1, 1
- Nitrogen metabolism: 1, 0
- Urea cycle: 1, 0
- Pentose and glucuronate interconversions: 1, 2
- tRNA Charging: 1, 1
- Arachidonic acid metabolism: 1, 1
- Bile acid synthesis: 1, 1
- Lipopolysaccharide biosynthesis: 1, 2
- Lysine metabolism: 1, 0
- Histone phosphorylation: 1, 2
- Vitamin B6 metabolism: 1, 0
- Oxidative phosphorylation: 1, 2
- Nucleotide sugar metabolism: 1, 2
- ROS detoxification: 1, 1
- Others: 1, 2